One subsystem of output (mishakula-group/BioEMMA_article), a genome-scale metabolic model of an organism or community that the file does not name: 4 reactions and 11 genes.

reaction | equation | compartment | EC | gene rule | PMID
3-aminopropanal:NAD+ oxidoreductase | 2 H+ + NADH + beta-Alanine ⇌ H2O + NAD + 3-Aminopropanal | cytosol | 1.2.1.19 | BJKHBEAE_00715 or BJKHBEAE_01515 or BJKHBEAE_02900 or BJKHBEAE_02964 or BJKHBEAE_03328 or BJKHBEAE_03393 or BJKHBEAE_03969 or BJKHBEAE_04001 or BJKHBEAE_04169 | -
4-aminobutanal:NAD+ 1-oxidoreductase | H2O + NAD + 4-Aminobutanal → 2 H+ + NADH + GABA | cytosol | 1.2.1.19 | BJKHBEAE_00715 or BJKHBEAE_01515 or BJKHBEAE_02900 or BJKHBEAE_02964 or BJKHBEAE_03328 or BJKHBEAE_03393 or BJKHBEAE_03969 or BJKHBEAE_04001 or BJKHBEAE_04169 | -
rxn05118 | 4-Aminobutanal ⇌ H2O + 1-Pyrroline | cytosol | 2.6.1.82 | BJKHBEAE_00240 or BJKHBEAE_01881 | -
1-pyrroline dehydrogenase | 2 H2O + NAD + 1-Pyrroline → 2 H+ + NADH + GABA | cytosol | 1.2.1.19 | BJKHBEAE_00715 or BJKHBEAE_02900 or BJKHBEAE_02964 or BJKHBEAE_03328 or BJKHBEAE_03393 or BJKHBEAE_03969 or BJKHBEAE_04001 or BJKHBEAE_04169 | -

Subsystem: putrescine degradation IV